One subsystem of AGORA2 Streptococcus pneumoniae PCS70012, a genome-scale metabolic model of Streptococcus pneumoniae PCS70012, version 2.01: 10 reactions and 13 genes.

reaction | equation | compartment | EC | gene rule | PMID
6-phospho-beta-galactosidase | Water + Lactose 6-phosphate <=> 6-Phospho-D-galactose + D-glucose | cytosol | 3.2.1.85 | - | -
6-phospho-beta-galactosidase | Water + Lactose 6-phosphate <=> 6-Phospho-D-galactose + beta D-glucose | cytosol | 3.2.1.85 | PCS70012_RS09805 or PCS70012_RS06565 | -
galactose-6-phosphate isomerase | 6-Phospho-D-galactose <=> D-Tagatose 6-phosphate | cytosol | 5.3.1.26 | PCS70012_RS06530 or PCS70012_RS06535 | -
b-galactosidase | Water + Lactose => D-Galactose + D-glucose | cytosol | 3.2.1.23 | PCS70012_RS09060 or PCS70012_RS11665 | -
Galactokinase | ATP + D-Galactose => ADP + D-galactopyranose 1-phosphate + proton | cytosol | 2.7.1.6 | PCS70012_RS03550 | -
Galactose-1-Phosphate Uridylyltransferase | D-galactopyranose 1-phosphate + proton + UTP <=> Diphosphate + UDP-D-galactose(2-) | cytosol | 2.7.7.10, 2.7.7.64 | PCS70012_RS03555 | -
UDPglucose 4-Epimerase | UDPglucose <=> UDP-D-galactose(2-) | cytosol | 5.1.3.2 | PCS70012_RS03485 or PCS70012_RS04685 or PCS70012_RS07080 | -
UDPglucose-Hexose-1-Phosphate Uridylyltransferase | D-galactopyranose 1-phosphate + UDPglucose <=> D-Glucose 1-phosphate + UDP-D-galactose(2-) | cytosol | 2.7.7.12 | - | -
UTP-Glucose-1-Phosphate Uridylyltransferase | D-Glucose 1-phosphate + proton + UTP <=> Diphosphate + UDPglucose | cytosol | 2.7.7.9 | PCS70012_RS13850 | -
Tagatose-bisphosphate aldolase | D-Tagatose 1,6-biphosphate <=> Dihydroxyacetone phosphate + Glyceraldehyde 3-phosphate | cytosol | 4.1.2.40 | PCS70012_RS06545 | -

Subsystem: Galactose metabolism